JX_bin_31_pep (JianfengLiu1/Biohydrogen_GEMs_iMeta): Glutamate metabolism
Organism: an organism or community that the file does not name
5 reactions and 5 genes.
The model file names no subsystems; reactions are grouped by the subsystem or pathway that their identifiers have in BiGG, VMH, KEGG or MetaCyc, so a group may be only a fragment of its pathway.

1. Glutaminase, EC 1.4.1.13, 1.4.7.1, 3.5.1.2, 3.5.1.38, 4.3.3.6, 6.3.4.2, 6.3.5.2, 6.3.5.4, 6.3.5.5
   L-Glutamine + H2O → L-Glutamate + Ammonium  (periplasm)
   Genes: JX_bin_31_GM000624
   Rhea 15889, 15890; KEGG R00256; MetaNetX MNXR100030

2. Glutamate dehydrogenase  NAD, EC 1.4.1.2, 1.4.1.3, 1.4.1.4
   L-Glutamate + H2O + Nicotinamide adenine dinucleotide ⇌ 2-Oxoglutarate + H+ + Nicotinamide adenine dinucleotide - reduced + Ammonium  (cytosol)
   Genes: JX_bin_31_GM001134
   Rhea 15133, 15134; KEGG R00243; MetaNetX MNXR100085

3. Glutamate dehydrogenase (NADP), EC 1.4.1.13, 1.4.1.3, 1.4.1.4
   L-Glutamate + H2O + Nicotinamide adenine dinucleotide phosphate ⇌ 2-Oxoglutarate + H+ + Nicotinamide adenine dinucleotide phosphate - reduced + Ammonium  (cytosol)
   Genes: JX_bin_31_GM001133 or JX_bin_31_GM001134
   Rhea 11612, 11613; KEGG R00248; MetaNetX MNXR100086

4. Glutamate synthase  NADH2, EC 1.4.1.14
   2-Oxoglutarate + L-Glutamine + H+ + Nicotinamide adenine dinucleotide - reduced → 2 L-Glutamate + Nicotinamide adenine dinucleotide  (cytosol)
   Genes: JX_bin_31_GM000502
   Rhea 13753, 13754; KEGG R00093; MetaNetX MNXR100289

5. Glutamate synthase (NADPH), EC 1.4.1.13
   2-Oxoglutarate + L-Glutamine + H+ + Nicotinamide adenine dinucleotide phosphate - reduced → 2 L-Glutamate + Nicotinamide adenine dinucleotide phosphate  (cytosol)
   Genes: JX_bin_31_GM000502 or JX_bin_31_GM000854
   Rhea 15501, 15502; KEGG R00114; MetaNetX MNXR100291

Genes: JX_bin_31_GM001134, JX_bin_31_GM001133, JX_bin_31_GM000624, JX_bin_31_GM000502, JX_bin_31_GM000854